Purine synthesis in Enterococcus faecalis TX0109
Subsystem of AGORA2 Enterococcus faecalis TX0109, a genome-scale metabolic model of Enterococcus faecalis TX0109, version 2.01. It holds 11 reactions and 14 genes.

reaction | equation | compartment | EC | gene rule | PMID
ADSL1r: adenylsuccinate lyase | N6-(1,2-Dicarboxyethyl)-AMP ⇌ AMP + Fumarate | cytosol | 4.3.2.2 | (WP_002356808.1 or HMPREF9505_RS09220) or (HMPREF9505_RS09220 or WP_002356808.1) | -
ADSL2r: adenylosuccinate lyase | (S)-2-[5-Amino-1-(5-phospho-D-ribosyl)imidazole-4-carboxamido]succinate ⇌ 5-Amino-1-(5-Phospho-D-ribosyl)imidazole-4-carboxamide + Fumarate | cytosol | 4.3.2.2 | (HMPREF9505_RS09220 or WP_002356808.1) or (HMPREF9505_RS09220 or WP_002356808.1) | -
AICART: Phosphoribosylaminoimidazolecarboxamide Formyltransferase | 10-Formyltetrahydrofolate + 5-Amino-1-(5-Phospho-D-ribosyl)imidazole-4-carboxamide ⇌ 5-Formamido-1-(5-phospho-D-ribosyl)imidazole-4-carboxamide + 5,6,7,8-Tetrahydrofolate | cytosol | 2.1.2.3 | 749502.3.2507_12.peg | -
IMPC: IMP Cyclohydrolase | Water + IMP ⇌ 5-Formamido-1-(5-phospho-D-ribosyl)imidazole-4-carboxamide | cytosol | 2.1.2.3, 3.5.4.10 | 749502.3.2507_12.peg | -
GLUPRT: Glutamine Phosphoribosyldiphosphate Amidotransferase | L-glutamine + Water + 5-Phospho-alpha-D-ribose 1-diphosphate → L-glutamate + Diphosphate + 5-Phospho-beta-D-ribosylamine | cytosol | 2.4.2.14 | 749502.3.2510.peg | -
PRAGS: phosphoribosylglycinamide synthetase | ATP + Glycine + 5-Phospho-beta-D-ribosylamine → ADP + N1-(5-Phospho-D-ribosyl)glycinamide + proton + hydrogenphosphate | cytosol | 6.3.4.13 | 749502.3.2506.peg | -
GARFTi: phosphoribosylglycinamide formyltransferase, irreversible | 10-Formyltetrahydrofolate + N1-(5-Phospho-D-ribosyl)glycinamide → N2-Formyl-N1-(5-phospho-D-ribosyl)glycinamide + proton + 5,6,7,8-Tetrahydrofolate | cytosol | 2.1.2.2 | 749502.3.2508_3.peg | -
PRFGS: Phosphoribosylformylglycinamidine Synthase | ATP + N2-Formyl-N1-(5-phospho-D-ribosyl)glycinamide + L-glutamine + Water → ADP + 2-(Formamido)-N1-(5-phospho-D-ribosyl)acetamidine + L-glutamate + proton + hydrogenphosphate | cytosol | 6.3.5.3 | 749502.3.2511_5.peg or 749502.3.2512_6.peg or 749502.3.2513_7.peg | -
PRAIS: phosphoribosylaminoimidazole synthase | ATP + 2-(Formamido)-N1-(5-phospho-D-ribosyl)acetamidine → ADP + 5-amino-1-(5-phospho-D-ribosyl)imidazole + 2 proton + hydrogenphosphate | cytosol | 6.3.3.1 | 749502.3.2509_8.peg | -
AIRC4: Phosphoribosylaminoimidazole carboxylase | 5-amino-1-(5-phospho-D-ribosyl)imidazole + ATP + Bicarbonate → 5-amino-1-(5-phospho-D-ribosyl)imidazole-4-carboxylate + ADP + proton + hydrogenphosphate | cytosol | 4.1.1.21 | 749502.3.1122_15.peg or 749502.3.2515_9.peg or 749502.3.2516_22.peg | -
PRASCSi: phosphoribosylaminoimidazolesuccinocarboxamide synthase | 5-amino-1-(5-phospho-D-ribosyl)imidazole-4-carboxylate + L-aspartate + ATP → (S)-2-[5-Amino-1-(5-phospho-D-ribosyl)imidazole-4-carboxamido]succinate + ADP + proton + hydrogenphosphate | cytosol | 6.3.2.6 | 749502.3.2514_10.peg | -